dTDP-sibirosamine biosynthesis in an organism or community that the file does not name
Subsystem of YL27 (AGStecher/OMM12-Resource), a genome-scale metabolic model of an organism or community that the file does not name. It holds 3 reactions and 2 genes.

- Glucose-1-phosphate + TTP <-> PPi + dTDPglucose in the cytosol. dTTP:alpha-D-glucose-1-phosphate thymidylyltransferase (EC 2.7.7.24), encoded by QQR08538_1.
- dTDPglucose -> H2O + dTDP-4-oxo-6-deoxy-D-glucose in the cytosol. dTDPglucose 4,6-hydro-lyase (EC 4.2.1.46), encoded by QQR10163_1.
- dTDP-4-oxo-6-deoxy-D-glucose <-> dTDP-4-oxo-L-rhamnose in the cytosol. dTDP-4-dehydro-6-deoxy-D-glucose 3,5-epimerase (EC 5.1.3.13), no gene assigned.

Genes: QQR08538_1, QQR10163_1